43770.575 (emmamglass/Bacterial_Pathogens_GENRE_Database): Aminobenzoate degradation
Organism: Corynebacterium striatum
3 reactions and 6 genes.
The model file names no subsystems; reactions are grouped by the subsystem or pathway that their identifiers have in BiGG, VMH, KEGG or MetaCyc, so a group may be only a fragment of its pathway.
Gene identifiers with a prefix, such as cstr:CBE89_02000, appear to be sequence matches in KEGG and can belong to other species.

1. Acylamide aminohydrolase (rxn03869_c), EC 3.5.1.4
   Benzamide + H2O -> Benzoate + NH3  (cytosol)
   Genes: cstr:CBE89_02000 or lagg:B0E33_10030 or mvq:MYVA_1393 or vei:Veis_0353

2. Benzoyl phosphate phosphohydrolase (rxn01034_c), EC 3.6.1.7
   Benzoyl phosphate + H2O -> Phosphate + H+ + Benzoate  (cytosol)
   Genes: cstr:CBE89_05420

3. phenol,NADPH:oxogen oxidoreductase (2-hydroxylating) (rxn00586_c), EC 1.14.13.7
   Phenol + NADPH + O2 + H+ -> H2O + NADP + Catechol  (cytosol)
   Genes: cstr:CBE89_01295

Genes: cstr:CBE89_02000, lagg:B0E33_10030, mvq:MYVA_1393, vei:Veis_0353, cstr:CBE89_05420, cstr:CBE89_01295